Gut microbiome atlas model msp_0295: Glutathione metabolism
Organism: Desulfovibrio fairfieldensis (metagenomic species pangenome msp_0295)
17 reactions.
The model file names no subsystems; reactions are grouped by the subsystem or pathway that their identifiers have in BiGG, VMH, KEGG or MetaCyc, so a group may be only a fragment of its pathway.

1. glutathione:NADP+ oxidoreductase, EC 1.6.4.2, 1.8.1.7
   NADPH + H+ + Oxidized glutathione → NADP + 2 GSH  (cytosol)

2. glutathione hydralase (periplasmic), EC 2.3.2.2, 3.4.11.4
   H2O + GSH ⇌ L-Glutamate + Cys-Gly  (cytosol)

3. membrane alanyl aminopeptidase, EC 3.4.11.2, 3.4.11.1, 3.4.11.23, 3.4.13.3
   H2O + Cys-Gly ⇌ Glycine + L-Cysteine  (cytosol)

4. (5-Glutamyl)-peptide:amino-acid 5-glutamyltransferase, EC 2.3.2.2
   GSH + L-Amino acid ⇌ Cys-Gly + (5-L-Glutamyl)-L-amino acid  (cytosol)

5. gamma-L-Glutamyl-L-cysteinyl-glycine:spermidine ligase (ADP-forming), EC 6.3.1.8, 6.3.1.9
   ATP + GSH + Spermidine → ADP + Phosphate + H+ + Glutathionylspermidine  (cytosol)

6. gamma-L-Glutamyl-L-cysteinyl-glycine:spermidine amidase, EC 3.5.1.-, 3.5.1.78
   H2O + Glutathionylspermidine ⇌ GSH + Spermidine  (cytosol)

7. Glutathionylspermidine:glutathione ligase (ADP-forming), EC 6.3.1.9
   ATP + GSH + Glutathionylspermidine → ADP + Phosphate + H+ + TSH  (cytosol)

8. glutathione:glutathionylspermidine amidase, EC 3.5.1.-
   H2O + TSH ⇌ GSH + Glutathionylspermidine  (cytosol)

9. glutathione:glutathionylaminopropylcadaverine amidase, EC 3.5.1.-
   H2O + Homotrypanothione ⇌ GSH + Glutathionylaminopropylcadaverine  (cytosol)

10. glutathione:spermine ligase (ADP-forming), EC 6.3.1.9
   ATP + GSH + Spermine → ADP + Phosphate + H+ + Glutathionylspermine  (cytosol)

11. glutathione:glutathionylspermine ligase (ADP-forming), EC 6.3.1.9
   ATP + GSH + Glutathionylspermine → ADP + Phosphate + H+ + Bis(glutathionyl)spermine  (cytosol)

12. glutathione:aminopropylcadaverine ligase (ADP-forming), EC 6.3.1.9
   ATP + GSH + Aminopropylcadaverine → ADP + Phosphate + H+ + Glutathionylaminopropylcadaverine  (cytosol)

13. glutathione:glutathionylaminopropylcadaverine ligase (ADP-forming), EC 6.3.1.9
   ATP + GSH + Glutathionylaminopropylcadaverine → ADP + Phosphate + H+ + Homotrypanothione  (cytosol)

14. 2'-deoxyribonucleoside-diphosphate:trypanothione-disulfide, EC 1.17.4.1
   TSH + Ribonucleoside diphosphate → H2O + TSST + 2'-Deoxyribonucleoside diphosphate  (cytosol)

15. 2'-deoxyribonucleoside-diphosphate:tryparedoxin-disulfide, EC 1.17.4.1
   H2O + 2'-Deoxyribonucleoside diphosphate + Tryparedoxin disulfide → 2 H+ + Ribonucleoside diphosphate + Tryparedoxin  (cytosol)

16. Isocitrate:NADP+ oxidoreductase (decarboxylating), EC 1.1.1.42
   NADP + Isocitrate → NADPH + CO2 + 2-Oxoglutarate  (cytosol)

17. S-adenosylmethioninamine:cadaverine 3-aminopropyltransferase, EC 2.5.1.16
   S-Adenosylmethioninamine + Cadaverine → H+ + 5-Methylthioadenosine + Aminopropylcadaverine  (cytosol)